2-Oxocarboxylic acid metabolism - Hyla sarda (Sardinian treefrog)
KEGG pathway hsq01210
Organism: Hyla sarda (Sardinian treefrog) (Eukaryotes > Animals > Amphibians > Anura)
Projected from a reference pathway through KEGG orthologs, so not all of it need apply to this organism.
Only part of this genome's gene assignments is listed here.
Class: Pathway map

Citrate cycle, first carbon oxidation, oxaloacetate => 2-oxoglutarate (module M00010, complete in this genome):
Step 1: Oxaloacetate + Acetyl-CoA => Citrate. Citrate + CoA <=> Acetyl-CoA + H2O + Oxaloacetate (R00351, EC 2.3.3.1). Catalysed by citrate synthase: CS (130358641).
Step 2: Citrate => Isocitrate. Citrate <=> cis-Aconitate + H2O (R01325, EC 4.2.1.3). Catalysed by aconitate hydratase: ACO1 (130273202), ACO2 (130275648). Then: Isocitrate <=> cis-Aconitate + H2O (R01900, EC 4.2.1.3). Catalysed by aconitate hydratase: ACO1, ACO2. Alternatively: Citrate <=> Isocitrate (R01324, EC 4.2.1.3). Catalysed by aconitate hydratase: ACO1, ACO2.
Step 3: Isocitrate => 2-Oxoglutarate. Isocitrate + NADP+ <=> Oxalosuccinate + NADPH + H+ (R01899, EC 1.1.1.42). Catalysed by isocitrate dehydrogenase: IDH1 (130284400), IDH2 (130368402). Then: Oxalosuccinate <=> 2-Oxoglutarate + CO2 (R00268, EC 1.1.1.42). Catalysed by isocitrate dehydrogenase: IDH1, IDH2. Alternatively: Isocitrate + NADP+ <=> 2-Oxoglutarate + CO2 + NADPH + H+ (R00267, EC 1.1.1.42). Catalysed by isocitrate dehydrogenase: IDH1, IDH2. Alternatively: Isocitrate + NAD+ <=> 2-Oxoglutarate + CO2 + NADH + H+ (R00709, EC 1.1.1.41). Catalysed by isocitrate dehydrogenase (NAD+): IDH3G (130290912), IDH3B (130293991), IDH3A (130368743).

Further reactions:
  2-Oxoglutarate <=> L-Glutamate. L-Alanine + 2-Oxoglutarate <=> Pyruvate + L-Glutamate (R00258, EC 2.6.1.2). Catalysed by alanine transaminase: 130329938.
  Links 2-Oxoglutarate + L-Phenylalanine and L-Glutamate + Phenylpyruvate. L-Phenylalanine + 2-Oxoglutarate <=> Phenylpyruvate + L-Glutamate (R00694, EC 2.6.1.1). Catalysed by aspartate aminotransferase, mitochondrial: GOT2 (130276268).
  Links 2-Oxoglutarate + L-Tyrosine and L-Glutamate + 3-(4-Hydroxyphenyl)pyruvate. L-Tyrosine + 2-Oxoglutarate <=> 3-(4-Hydroxyphenyl)pyruvate + L-Glutamate (R00734, EC 2.6.1.1). Catalysed by aspartate aminotransferase, mitochondrial: GOT2.
  2-Oxoglutarate => Succinyl-CoA. 2-Oxoglutarate + CoA + NAD+ <=> Succinyl-CoA + CO2 + NADH + H+ (R08549, EC 1.2.1.105). Catalysed by 2-oxoglutarate dehydrogenase E1 component: OGDHL (130282559), OGDH (130368039); dihydrolipoyl dehydrogenase: DLD (130369009); 2-oxoglutarate dehydrogenase E2 component (dihydrolipoamide succinyltransferase): DLST (130299453).
  2-Oxoadipate => Glutaryl-CoA. 2-Oxoadipate + CoA + NAD+ <=> Glutaryl-CoA + CO2 + NADH + H+ (R01933, EC 1.2.1.-). Catalysed by dihydrolipoyl dehydrogenase: DLD; 2-oxoglutarate dehydrogenase E2 component (dihydrolipoamide succinyltransferase): DLST; 2-oxoadipate dehydrogenase E1 component: DHTKD1 (130368903).
  Pyruvate => Acetyl-CoA. Pyruvate + CoA + NAD+ <=> Acetyl-CoA + CO2 + NADH + H+ (R00209, EC 1.2.1.104). Catalysed by pyruvate dehydrogenase E1 component subunit alpha: PDHA1 (130356673); pyruvate dehydrogenase E1 component subunit beta: PDHB (130275881); dihydrolipoyl dehydrogenase: DLD; pyruvate dehydrogenase E2 component (dihydrolipoyllysine-residue acetyltransferase): DLAT (130294031).
  3-Methyl-2-oxobutanoic acid => 2-Methylpropanoyl-CoA. 3-Methyl-2-oxobutanoic acid + CoA + NAD+ <=> 2-Methylpropanoyl-CoA + CO2 + NADH + H+ (R01210, EC 1.2.1.25). Catalysed by 2-oxoisovalerate dehydrogenase E1 component subunit alpha: BCKDHA (130290329); dihydrolipoyl dehydrogenase: DLD; 2-oxoisovalerate dehydrogenase E2 component (dihydrolipoyl transacylase): DBT (130275417).
  (S)-3-Methyl-2-oxopentanoic acid => (S)-2-Methylbutanoyl-CoA. (S)-3-Methyl-2-oxopentanoic acid + CoA + NAD+ <=> (S)-2-Methylbutanoyl-CoA + CO2 + NADH + H+ (R03171, EC 1.2.1.25). Catalysed by 2-oxoisovalerate dehydrogenase E1 component subunit alpha: BCKDHA; dihydrolipoyl dehydrogenase: DLD; 2-oxoisovalerate dehydrogenase E2 component (dihydrolipoyl transacylase): DBT.
  Oxaloacetate <=> L-Aspartate. L-Aspartate + 2-Oxoglutarate <=> Oxaloacetate + L-Glutamate (R00355, EC 2.6.1.1). Catalysed by aspartate aminotransferase, mitochondrial: GOT2.
  4-Methyl-2-oxopentanoate => 3-Methylbutanoyl-CoA. 4-Methyl-2-oxopentanoate + CoA + NAD+ <=> 3-Methylbutanoyl-CoA + CO2 + NADH + H+ (R01651, EC 1.2.1.25). Catalysed by 2-oxoisovalerate dehydrogenase E1 component subunit alpha: BCKDHA; dihydrolipoyl dehydrogenase: DLD; 2-oxoisovalerate dehydrogenase E2 component (dihydrolipoyl transacylase): DBT.
  L-Alanine <=> Pyruvate. L-Alanine + Glyoxylate <=> Pyruvate + Glycine (R00369, EC 2.6.1.44). Catalysed by alanine-glyoxylate transaminase / serine-glyoxylate transaminase / serine-pyruvate transaminase: AGXT (130361550).

Modules complete in this genome:
  Citrate cycle, first carbon oxidation, oxaloacetate => 2-oxoglutarate (M00010)
  Pyruvate oxidation, pyruvate => acetyl-CoA (M00307)
